Amino acid metabolism: Valine, Leucine and Isoleucine biosynthesis in an organism or community that the file does not name
Subsystem of Sphingobium_AP49_pacbio.gbk_genome_proteins_newids (pranjan77/syncom_tests), a genome-scale metabolic model of an organism or community that the file does not name. It holds 3 reactions and 3 genes.
The model file names no subsystems; reactions are grouped by the subsystem or pathway that their identifiers have in BiGG, VMH, KEGG or MetaCyc, so a group may be only a fragment of its pathway.

- 2-(alpha-Hydroxyethyl)thiamine diphosphate + Pyruvate => (S)-2-Acetolactate + Thiamine diphosphate in the cytosol. Acetolactate synthase (step 2), encoded by Sphingobium_AP49_pacbio_PROKKA_02543 or Sphingobium_AP49_pacbio_PROKKA_02545 or Sphingobium_AP49_pacbio_PROKKA_04098.
- (S)-2-Aceto-2-hydroxybutanoate => (R)-3-Hydroxy-3-methyl-2-oxopentanoate in the cytosol. Ketol-acid reductoisomerase, no gene assigned.
- (R)-3-Hydroxy-3-methyl-2-oxopentanoate + H+ + NADPH => (R)-2,3-Dihydroxy-3-methylpentanoate + NADP+ in the cytosol. Ketol-acid reductoisomerase, (R)-2,3-Dihydroxy-3-methylpentanoate forming, no gene assigned.